bin18_SPAdes_re-assembly_contigs.fa_assembly.RAST.mdl (vicru93/Community-scale-metabolic-modelling-in-AD): Terpenoid backbone biosynthesis
Organism: an organism or community that the file does not name
8 reactions and 12 genes.
The model file names no subsystems; reactions are grouped by the subsystem or pathway that their identifiers have in BiGG, VMH, KEGG or MetaCyc, so a group may be only a fragment of its pathway.

1. (R)-Mevalonate:NADP+ oxidoreductase (CoA acylating) (rxn01501_c0), EC 1.1.1.34
   2 NADPH + 2 H+ + HMG-CoA -> 2 NADP + CoA + Mevalonic acid  (cytosol)
   Genes: bin18_SPAdes_re-assembly_contigs.fa_assembly.RAST.CDS.1390 and bin18_SPAdes_re-assembly_contigs.fa_assembly.RAST.CDS.1390_mRNA

2. ATP:(R)-mevalonate 5-phosphotransferase (rxn01607_c0), EC 2.7.1.36
   ATP + Mevalonic acid -> ADP + H+ + 5-phosphomevalonate  (cytosol)
   Genes: bin18_SPAdes_re-assembly_contigs.fa_assembly.RAST.CDS.95 and bin18_SPAdes_re-assembly_contigs.fa_assembly.RAST.CDS.95_mRNA and bin18_SPAdes_re-assembly_contigs.fa_assembly.RAST.CDS.94_mRNA and bin18_SPAdes_re-assembly_contigs.fa_assembly.RAST.CDS.94

3. ATP:(R)-5-phosphomevalonate phosphotransferase (rxn02322_c0), EC 2.7.4.2
   ATP + H+ + 5-phosphomevalonate -> ADP + 5-diphosphomevalonate  (cytosol)

4. ATP:(R)-5-diphosphomevalonate carboxy-lyase (adding ATP; isopentenyl-diphosphate-forming) (rxn00829_c0), EC 4.1.1.33
   ATP + 5-diphosphomevalonate -> ADP + Phosphate + CO2 + Isopentenyldiphosphate  (cytosol)
   Genes: bin18_SPAdes_re-assembly_contigs.fa_assembly.RAST.CDS.96_mRNA and bin18_SPAdes_re-assembly_contigs.fa_assembly.RAST.CDS.96

5. trans,trans-Farnesyl-diphosphate:isopentenyl-diphosphate farnesyltranstransferase (rxn01486_c0), EC 2.5.1.29
   Isopentenyldiphosphate + Farnesyldiphosphate -> PPi + H+ + Geranylgeranyl diphosphate  (cytosol)
   Genes: bin18_SPAdes_re-assembly_contigs.fa_assembly.RAST.CDS.270_mRNA and bin18_SPAdes_re-assembly_contigs.fa_assembly.RAST.CDS.270

6. Isopentenyl-diphosphate delta3-delta2-isomerase (rxn00830_c0), EC 5.3.3.2
   Isopentenyldiphosphate <-> DMAPP  (cytosol)
   Genes: bin18_SPAdes_re-assembly_contigs.fa_assembly.RAST.CDS.1389 and bin18_SPAdes_re-assembly_contigs.fa_assembly.RAST.CDS.1389_mRNA

7. Dimethylallyl-diphosphate:isopentenyl-diphosphate (rxn01213_c0), EC 2.5.1.1
   Isopentenyldiphosphate + DMAPP -> Geranyldiphosphate + PPi + H+  (cytosol)

8. Geranyl-diphosphate:isopentenyl-diphosphate geranyltrans-transferase (rxn01466_c0), EC 2.5.1.10
   Isopentenyldiphosphate + Geranyldiphosphate -> PPi + H+ + Farnesyldiphosphate  (cytosol)